One subsystem of ecoli1 (iGEM-IISERP/Dry-Lab-2021), a genome-scale metabolic model of Escherichia coli str. K-12 substr. MG1655: 6 reactions and 9 genes.

reaction | equation | compartment | EC | gene rule | PMID
Glutaminase | H2O + L-Glutamine → Ammonium + L-Glutamate | periplasm | 1.4.1.13, 1.4.7.1, 3.5.1.2 | ansB | -
Glutaminase | L-Glutamine + H2O → Ammonium + L-Glutamate | cytosol | 1.4.1.13, 1.4.7.1, 3.5.1.2 | glsA or glsB | -
Glutamate Decarboxylase | H+ + L-Glutamate → 4-Aminobutanoate + CO2 | cytosol | 4.1.1.15 | gadA or gadB | -
Glutamate dehydrogenase (NADP) | NADP+ + L-Glutamate + H2O ⇌ 2-Oxoglutarate + H+ + Ammonium + NADPH | cytosol | 1.4.1.13, 1.4.1.3, 1.4.1.4 | gdhA or (gltD and gltB) | -
Glutamate synthase (NADPH) | 2-Oxoglutarate + H+ + L-Glutamine + NADPH → NADP+ + 2 L-Glutamate | cytosol | 1.4.1.13 | gltD and gltB | -
Glutamine synthetase | Ammonium + ATP + L-Glutamate → H+ + ADP + Phosphate + L-Glutamine | cytosol | 6.3.1.2 | glnA | -

Genes: glsA, glsB, gadA, gadB, ansB, gdhA, gltD, gltB, glnA

Subsystem: Glutamate Metabolism